meh2_transposed_filled_constrained (YahyaFarooqi/AntiGEM): Glycine and Serine Metabolism
Organism: Bacillus subtilis subsp. subtilis str. 168
4 reactions and 4 genes.
The model file names no subsystems; reactions are grouped by the subsystem or pathway that their identifiers have in BiGG, VMH, KEGG or MetaCyc, so a group may be only a fragment of its pathway.

1. Phosphoglycerate dehydrogenase (PGCD), EC 1.1.1.95
   3-Phospho-D-glycerate + NAD+ -> 3-Phosphohydroxypyruvate + H+ + NADH  (cytosol)
   Genes: serA [BSU23070]

2. Phosphoserine transaminase (PSERT), EC 2.6.1.52
   3-Phosphohydroxypyruvate + L-Glutamate -> 2-Oxoglutarate + O-Phospho-L-serine  (cytosol)
   Genes: serC [BSU10020]

3. Phosphoserine phosphatase (L-serine) (PSP_L), EC 3.1.3.3
   H2O + O-Phospho-L-serine -> Phosphate + L-Serine  (cytosol)
   Genes: rsbX [BSU04740]

4. Glycine hydroxymethyltransferase, reversible (GHMT2r), EC 2.1.2.1
   L-Serine + 5,6,7,8-Tetrahydrofolate -> Glycine + H2O + 5,10-Methylenetetrahydrofolate  (cytosol)
   Genes: glyA [BSU36900]